# Biosynthesis of cofactors - Halalkalibacter krulwichiae (part 2 of 2)
KEGG pathway bkw01240
Organism: Halalkalibacter krulwichiae (Prokaryotes > Bacteria > Bacilli > Halalkalibacter)
Derived from the reference map by orthology, which does not show that the pathway is active here.

Cobalamin biosynthesis, aerobic, uroporphyrinogen III => precorrin 2 => cobyrinate a,c-diamide (module M00925, partly present)
5. Precorrin 4 => Precorrin 5. S-Adenosyl-L-methionine + Precorrin 4 <=> S-Adenosyl-L-homocysteine + Precorrin 5 (R05181, EC 2.1.1.133). Catalysed by precorrin-4/cobalt-precorrin-4 C11-methyltransferase: cbiF.
6. Precorrin 5 => Precorrin 6X. Reaction R05219. No gene is listed for this step.
7. Precorrin 6X => Precorrin 6Y. Precorrin 6Y + NADP+ <=> Precorrin 6X + NADPH + H+ (R05150, EC 1.3.1.54). Catalysed by precorrin-6A/cobalt-precorrin-6A reductase: cobK.
8. Precorrin 6Y => Precorrin 8X. 2 S-Adenosyl-L-methionine + Precorrin 6Y <=> 2 S-Adenosyl-L-homocysteine + Precorrin 8X + CO2 (R05149, EC 2.1.1.132). Catalysed by precorrin-6B C5,15-methyltransferase / cobalt-precorrin-6B C5,C15-methyltransferase: cobL.
9. Precorrin 8X <=> Hydrogenobyrinate (R05177, EC 5.4.99.61). Catalysed by precorrin-8X/cobalt-precorrin-8 methylmutase: cobH.
10. Hydrogenobyrinate => Hydrogenobyrinate a,c diamide. Hydrogenobyrinate + 2 L-Glutamine + 2 ATP + 2 H2O <=> Hydrogenobyrinate a,c diamide + 2 Orthophosphate + 2 L-Glutamate + 2 ADP (R05224, EC 6.3.5.9). Catalysed by cobyrinic acid a,c-diamide synthase: cobB_2.
11. Hydrogenobyrinate a,c diamide => Cob(II)yrinate a,c diamide. Reaction R05227. No gene is listed for this step.

Thiamine biosynthesis, prokaryotes, AIR (+ DXP/glycine) => TMP/TPP (module M00895, partly present)
1. Sulfur-carrier protein => Adenylyl-[sulfur-carrier protein]. Reaction R07459. No gene is listed for this step.
2. Adenylyl-[sulfur-carrier protein] => Thiocarboxy-[sulfur-carrier protein]. [Enzyme]-S-sulfanylcysteine + Adenylyl-[sulfur-carrier protein] + Reduced acceptor <=> AMP + Thiocarboxy-[sulfur-carrier protein] + [Enzyme]-cysteine + Acceptor (R07461, EC 2.8.1.4). Catalysed by tRNA uracil 4-sulfurtransferase: thiI (BkAM31D_18870).
3. New starting compound: Glycine => Iminoglycine. Glycine + Oxygen <=> Iminoglycine + Hydrogen peroxide (R07463, EC 1.4.3.19). Catalysed by glycine oxidase: thiO (BkAM31D_05785).
4. 1-Deoxy-D-xylulose 5-phosphate + Iminoglycine + Thiocarboxy-[sulfur-carrier protein] => 2-[(2R,5Z)-2-Carboxy-4-methylthiazol-5(2H)-ylidene]ethyl phosphate. 1-Deoxy-D-xylulose 5-phosphate + Iminoglycine + Thiocarboxy-[sulfur-carrier protein] <=> 2-[(2R,5Z)-2-Carboxy-4-methylthiazol-5(2H)-ylidene]ethyl phosphate + Sulfur-carrier protein + 2 H2O (R10247, EC 2.8.1.10). Catalysed by thiazole synthase: thiG (BkAM31D_05780).
5. 2-[(2R,5Z)-2-Carboxy-4-methylthiazol-5(2H)-ylidene]ethyl phosphate => 2-(2-Carboxy-4-methylthiazol-5-yl)ethyl phosphate. Reaction R09977. No gene is listed for this step.
6. New starting compound: Aminoimidazole ribotide => 4-Amino-2-methyl-5-(phosphooxymethyl)pyrimidine. Aminoimidazole ribotide + S-Adenosyl-L-methionine <=> 4-Amino-2-methyl-5-(phosphooxymethyl)pyrimidine + 5'-Deoxyadenosine + L-Methionine + Formate + CO (R03472, EC 4.1.99.17). Catalysed by phosphomethylpyrimidine synthase: thiC (BkAM31D_12840).
7. 4-Amino-2-methyl-5-(phosphooxymethyl)pyrimidine => 4-Amino-5-hydroxymethyl-2-methylpyrimidine diphosphate. ATP + 4-Amino-2-methyl-5-(phosphooxymethyl)pyrimidine <=> ADP + 4-Amino-5-hydroxymethyl-2-methylpyrimidine diphosphate (R04509, EC 2.7.4.7). Catalysed by hydroxymethylpyrimidine/phosphomethylpyrimidine kinase: thiD (BkAM31D_05790).
8. 4-Amino-5-hydroxymethyl-2-methylpyrimidine diphosphate + 2-(2-Carboxy-4-methylthiazol-5-yl)ethyl phosphate => Thiamin monophosphate. 4-Amino-5-hydroxymethyl-2-methylpyrimidine diphosphate + 2-(2-Carboxy-4-methylthiazol-5-yl)ethyl phosphate <=> Thiamin monophosphate + Diphosphate + CO2 (R10712, EC 2.5.1.3). Catalysed by thiamine-phosphate pyrophosphorylase: thiE (BkAM31D_05770).
9. Thiamin monophosphate => Thiamin diphosphate. ATP + Thiamin monophosphate <=> ADP + Thiamin diphosphate (R00617, EC 2.7.4.16). Catalysed by thiamine-monophosphate kinase: thiL (BkAM31D_01490).

De novo pyrimidine biosynthesis, glutamine (+ PRPP) => UMP (module M00051, partly present)
1. L-Glutamine => Carbamoyl phosphate. 2 ATP + L-Glutamine + HCO3- + H2O <=> 2 ADP + Orthophosphate + L-Glutamate + Carbamoyl phosphate (R00575, EC 6.3.5.5). Catalysed by carbamoyl-phosphate synthase large subunit: carB_1 (BkAM31D_15100), carB_2 (BkAM31D_17570); carbamoyl-phosphate synthase small subunit: carA_1 (BkAM31D_15105), carA_2 (BkAM31D_17575).
2. Carbamoyl phosphate => N-Carbamoyl-L-aspartate. Carbamoyl phosphate + L-Aspartate <=> Orthophosphate + N-Carbamoyl-L-aspartate (R01397, EC 2.1.3.2). Catalysed by aspartate carbamoyltransferase catalytic subunit: pyrB (BkAM31D_15115).
3. N-Carbamoyl-L-aspartate => (S)-Dihydroorotate. (S)-Dihydroorotate + H2O <=> N-Carbamoyl-L-aspartate (R01993, EC 3.5.2.3). Catalysed by dihydroorotase: pyrC (BkAM31D_15110).
4. (S)-Dihydroorotate => Orotate. (S)-Dihydroorotate + NAD+ <=> Orotate + H+ + NADH (R01869, EC 1.3.1.14). Catalysed by dihydroorotate dehydrogenase electron transfer subunit: pyrK (BkAM31D_15095); dihydroorotate dehydrogenase (NAD+) catalytic subunit: pyrD (BkAM31D_15090).
5. Orotate + 5-Phospho-alpha-D-ribose 1-diphosphate => Orotidine 5'-phosphate. Orotidine 5'-phosphate + Diphosphate <=> Orotate + 5-Phospho-alpha-D-ribose 1-diphosphate (R01870, EC 2.4.2.10). Catalysed by orotate phosphoribosyltransferase: pyrE (BkAM31D_15080).
6. Orotidine 5'-phosphate => UMP. Orotidine 5'-phosphate <=> UMP + CO2 (R00965, EC 4.1.1.23). Catalysed by orotidine-5'-phosphate decarboxylase: pyrF (BkAM31D_15085).

NAD biosynthesis, tryptophan => quinolinate => NAD (module M00912, partly present)
1. L-Tryptophan => L-Formylkynurenine. L-Tryptophan + Oxygen <=> L-Formylkynurenine (R00678, EC 1.13.11.11). Catalysed by tryptophan 2,3-dioxygenase: kynA (BkAM31D_09235).
2. L-Formylkynurenine => L-Kynurenine. L-Formylkynurenine + H2O <=> Formate + L-Kynurenine (R01959, EC 3.5.1.9). Catalysed by arylformamidase: kynB_3 (BkAM31D_21870).
3. L-Kynurenine => 3-Hydroxy-L-kynurenine. Reaction R01960. No gene is listed for this step.
4. 3-Hydroxy-L-kynurenine => 3-Hydroxyanthranilate. 3-Hydroxy-L-kynurenine + H2O <=> 3-Hydroxyanthranilate + L-Alanine (R02668, EC 3.7.1.3). Catalysed by kynureninase: kynU (BkAM31D_09250).
5. 3-Hydroxyanthranilate => 2-Amino-3-carboxymuconate semialdehyde. Reaction R02665. No gene is listed for this step.
6. 2-Amino-3-carboxymuconate semialdehyde => Quinolinate. Quinolinate + H2O <=> 2-Amino-3-carboxymuconate semialdehyde (R04293). Non-enzymatic.
7. Quinolinate => Nicotinate D-ribonucleotide. Reaction R03348 (nadC_1), as in step 3 of module M00115.
8. Nicotinate D-ribonucleotide => Deamino-NAD+. Reaction R03005 (nadD), as in step 4 of module M00115.
9. Deamino-NAD+ => NAD+. Reaction R00189 (nadE), as in step 5 of module M00115.

Menaquinone biosynthesis, futalosine pathway (module M00930, partly present)
1. Chorismate => 3-[(1-Carboxyvinyl)oxy]benzoate. Chorismate <=> 3-[(1-Carboxyvinyl)oxy]benzoate + H2O (R10666, EC 4.2.1.151). Catalysed by chorismate dehydratase: mqnA (BkAM31D_10975).
2. 3-[(1-Carboxyvinyl)oxy]benzoate => 6-Amino-6-deoxyfutalosine. S-Adenosyl-L-methionine + 3-[(1-Carboxyvinyl)oxy]benzoate + H2O <=> 6-Amino-6-deoxyfutalosine + L-Methionine + HCO3- (R10667, EC 2.5.1.120). Catalysed by aminodeoxyfutalosine synthase: mqnE_2 (BkAM31D_19845).
3. 6-Amino-6-deoxyfutalosine => Futalosine. Reaction R10695. No gene is listed for this step.
4. Futalosine => Dehypoxanthine futalosine. Futalosine + H2O <=> Dehypoxanthine futalosine + Hypoxanthine (R08587, EC 3.2.2.26). Catalysed by futalosine hydrolase: mqnB (BkAM31D_01800).
5. Dehypoxanthine futalosine => Cyclic dehypoxanthine futalosine. Dehypoxanthine futalosine + S-Adenosyl-L-methionine <=> Cyclic dehypoxanthine futalosine + 5'-Deoxyadenosine + L-Methionine (R08588, EC 1.21.98.1). Catalysed by cyclic dehypoxanthinyl futalosine synthase: mqnE_1 (BkAM31D_18575).
6. Cyclic dehypoxanthine futalosine => 1,4-Dihydroxy-6-naphthoate. Cyclic dehypoxanthine futalosine <=> 1,4-Dihydroxy-6-naphthoate + Glycerone (R08589, EC 4.1.99.29). Catalysed by 5,8-dihydroxy-2-naphthoate synthase: mqnD_2 (BkAM31D_01810).

Pantothenate biosynthesis, valine/L-aspartate => pantothenate (module M00119, partly present)
1. L-Valine <=> 3-Methyl-2-oxobutanoic acid. L-Valine + 2-Oxoglutarate <=> 3-Methyl-2-oxobutanoic acid + L-Glutamate (R01214, EC 2.6.1.42). Catalysed by branched-chain amino acid aminotransferase: ilvK (BkAM31D_13120), ilvE (BkAM31D_18305).
2. 3-Methyl-2-oxobutanoic acid => 2-Dehydropantoate. Reaction R01226. No gene is listed for this step.
3. 2-Dehydropantoate => (R)-Pantoate. (R)-Pantoate + NADP+ <=> 2-Dehydropantoate + NADPH + H+ (R02472, EC 1.1.1.169). Catalysed by 2-dehydropantoate 2-reductase: panE_1 (BkAM31D_15315), panE_2 (BkAM31D_21945), panE_3 (BkAM31D_25070).
4. New starting compound: L-Aspartate => beta-Alanine. L-Aspartate <=> beta-Alanine + CO2 (R00489, EC 4.1.1.11). Catalysed by aspartate 1-decarboxylase: panD (BkAM31D_11170).
5. (R)-Pantoate + beta-Alanine => Pantothenate. ATP + (R)-Pantoate + beta-Alanine <=> AMP + Diphosphate + Pantothenate (R02473, EC 6.3.2.1). Catalysed by pantoate--beta-alanine ligase: panC (BkAM31D_11165).

Biotin biosynthesis, pimeloyl-ACP/CoA => biotin (module M00123, partly present)
1. Pimeloyl-[acyl-carrier protein] => 8-Amino-7-oxononanoate. Pimeloyl-[acyl-carrier protein] + L-Alanine <=> 8-Amino-7-oxononanoate + Acyl-carrier protein + CO2 (R10124, EC 2.3.1.47). Catalysed by 8-amino-7-oxononanoate synthase: bioF (BkAM31D_02750).
2. New starting compound: Pimeloyl-CoA => 8-Amino-7-oxononanoate. Pimeloyl-CoA + L-Alanine <=> 8-Amino-7-oxononanoate + CoA + CO2 (R03210, EC 2.3.1.47). Catalysed by 8-amino-7-oxononanoate synthase: bioF.
3. 8-Amino-7-oxononanoate => 7,8-Diaminononanoate. Reaction R03231. No gene is listed for this step.
* Alternative to step 3: 8-Amino-7-oxononanoate => 7,8-Diaminononanoate. L-Lysine + 8-Amino-7-oxononanoate <=> L-2-Aminoadipate 6-semialdehyde + 7,8-Diaminononanoate (R10699, EC 2.6.1.105). Catalysed by lysine---8-amino-7-oxononanoate aminotransferase: bioK (BkAM31D_02745).
4. 7,8-Diaminononanoate => Dethiobiotin. ATP + 7,8-Diaminononanoate + CO2 <=> ADP + Orthophosphate + Dethiobiotin (R03182, EC 6.3.3.3). Catalysed by dethiobiotin synthetase: bioD1 (BkAM31D_02755).
5. Dethiobiotin => Biotin. Reaction R01078. No gene is listed for this step.

C1-unit interconversion, prokaryotes (module M00140, partly present)
1. Tetrahydrofolate => 5,10-Methylenetetrahydrofolate. 5,10-Methylenetetrahydrofolate + Glycine + H2O <=> Tetrahydrofolate + L-Serine (R00945, EC 2.1.2.1). Catalysed by glycine hydroxymethyltransferase: glyA (BkAM31D_24435).
2. 5,10-Methylenetetrahydrofolate <=> 5,10-Methenyltetrahydrofolate. 5,10-Methylenetetrahydrofolate + NADP+ <=> 5,10-Methenyltetrahydrofolate + NADPH (R01220, EC 1.5.1.5). Catalysed by methylenetetrahydrofolate dehydrogenase (NADP+) / methenyltetrahydrofolate cyclohydrolase: folD (BkAM31D_16885).
3. 5,10-Methenyltetrahydrofolate <=> 10-Formyltetrahydrofolate. 5,10-Methenyltetrahydrofolate + H2O <=> 10-Formyltetrahydrofolate + H+ (R01655, EC 3.5.4.9). Catalysed by methylenetetrahydrofolate dehydrogenase (NADP+) / methenyltetrahydrofolate cyclohydrolase: folD.
4. 10-Formyltetrahydrofolate => Tetrahydrofolate. Reaction R00943. No gene is listed for this step.

Glutathione biosynthesis, glutamate => glutathione (module M00118, partly present)
1. L-Glutamate => gamma-L-Glutamyl-L-cysteine. ATP + L-Glutamate + L-Cysteine <=> ADP + Orthophosphate + gamma-L-Glutamyl-L-cysteine (R00894, EC 6.3.2.2). Catalysed by glutamate---cysteine ligase: gshAB_2 (BkAM31D_23185).
2. gamma-L-Glutamyl-L-cysteine => Glutathione. ATP + gamma-L-Glutamyl-L-cysteine + Glycine <=> ADP + Orthophosphate + Glutathione (R00497, EC 6.3.2.3). Catalysed by glutamate---cysteine ligase / glutathione synthase: gshAB_2.

Lipoic acid biosynthesis, plants and bacteria, octanoyl-ACP => dihydrolipoyl-E2/H (module M00881, partly present)
1. Octanoyl-[acp] => [Lipoyl-carrier protein E2]-N6-octanoyl-L-lysine. Reaction R12427. No gene is listed for this step.
2. [Lipoyl-carrier protein E2]-N6-octanoyl-L-lysine => Enzyme N6-(dihydrolipoyl)lysine. [Lipoyl-carrier protein E2]-N6-octanoyl-L-lysine + [Fe-S] cluster scaffold protein carrying a [4Fe-4S]2+ cluster + 2 S-Adenosyl-L-methionine + 2 Reduced [2Fe-2S] ferredoxin + 8 H+ <=> Enzyme N6-(dihydrolipoyl)lysine + [Fe-S] cluster scaffold protein + 2 Hydrogen sulfide + 4 Fe2+ + 2 L-Methionine + 2 5'-Deoxyadenosine + 2 Oxidized [2Fe-2S] ferredoxin (R12423, EC 2.8.1.8). Catalysed by lipoyl synthase: lipA (BkAM31D_19965).
3. From the substrate of step 1: Octanoyl-[acp] => [Glycine cleavage system H]-N6-octanoyl-L-lysine. Reaction R12428. No gene is listed for this step.
4. [Glycine cleavage system H]-N6-octanoyl-L-lysine => Dihydrolipoylprotein. [Glycine cleavage system H]-N6-octanoyl-L-lysine + [Fe-S] cluster scaffold protein carrying a [4Fe-4S]2+ cluster + 2 S-Adenosyl-L-methionine + 2 Reduced [2Fe-2S] ferredoxin + 8 H+ <=> Dihydrolipoylprotein + [Fe-S] cluster scaffold protein + 2 Hydrogen sulfide + 4 Fe2+ + 2 L-Methionine + 2 5'-Deoxyadenosine + 2 Oxidized [2Fe-2S] ferredoxin (R12424, EC 2.8.1.8). Catalysed by lipoyl synthase: lipA.

Further reactions
* Demethylmenaquinol => Menaquinol. Demethylmenaquinol + S-Adenosyl-L-methionine <=> Menaquinol + S-Adenosyl-L-homocysteine (R09736, EC 2.1.1.163). Catalysed by demethylmenaquinone methyltransferase / 2-methoxy-6-polyprenyl-1,4-benzoquinol methylase: ubiE (BkAM31D_10960).
* 4-Hydroxybenzoate + all-trans-Polyprenyl diphosphate => 4-Hydroxy-3-polyprenylbenzoate. all-trans-Polyprenyl diphosphate + 4-Hydroxybenzoate <=> 4-Hydroxy-3-polyprenylbenzoate + Diphosphate (R05000, EC 2.5.1.39). Catalysed by 4-hydroxybenzoate polyprenyltransferase: ubiA (BkAM31D_10965).
* 4-Hydroxy-3-polyprenylbenzoate => 2-Polyprenylphenol. 2-Polyprenylphenol + CO2 <=> 4-Hydroxy-3-polyprenylbenzoate (R04985, EC 4.1.1.98). Catalysed by 4-hydroxy-3-polyprenylbenzoate decarboxylase: BkAM31D_12245; flavin prenyltransferase: BkAM31D_10970.
* 2-Methoxy-6-all-trans-polyprenyl-1,4-benzoquinol => 5-Methoxy-2-methyl-3-(all-trans-polyprenyl)benzene-1,4-diol. S-Adenosyl-L-methionine + 2-Methoxy-6-all-trans-polyprenyl-1,4-benzoquinol <=> S-Adenosyl-L-homocysteine + 5-Methoxy-2-methyl-3-(all-trans-polyprenyl)benzene-1,4-diol (R09737, EC 2.1.1.201). Catalysed by demethylmenaquinone methyltransferase / 2-methoxy-6-polyprenyl-1,4-benzoquinol methylase: ubiE.
* D-Glucose 1-phosphate => UDP-glucose. UTP + D-Glucose 1-phosphate <=> Diphosphate + UDP-glucose (R00289, EC 2.7.7.9). Catalysed by UTP--glucose-1-phosphate uridylyltransferase: gtaB_1 (BkAM31D_02685), gtaB_2 (BkAM31D_13395), gtaB_3 (BkAM31D_21420), gtaB_4 (BkAM31D_22790).
* UDP-glucose => UDP-glucuronate. UDP-glucose + H2O + 2 NAD+ <=> UDP-glucuronate + 2 NADH + 2 H+ (R00286, EC 1.1.1.22). Catalysed by UDPglucose 6-dehydrogenase: tuaD_1 (BkAM31D_13390), tuaD_2 (BkAM31D_21430), ugd (BkAM31D_22725).
* beta-D-Glucuronoside => D-Glucuronate. H2O + beta-D-Glucuronoside <=> D-Glucuronate + Alcohol (R01478, EC 3.2.1.31). Catalysed by beta-glucuronidase: uidA (BkAM31D_07930).
* 2-Oxo-3-hydroxy-4-phosphobutanoate <=> O-Phospho-4-hydroxy-L-threonine. O-Phospho-4-hydroxy-L-threonine + 2-Oxoglutarate <=> 2-Oxo-3-hydroxy-4-phosphobutanoate + L-Glutamate (R05085, EC 2.6.1.52). Catalysed by phosphoserine aminotransferase: serC_1 (BkAM31D_04475).
* Thiamin monophosphate => Thiamine. Thiamin monophosphate + H2O <=> Thiamine + Orthophosphate (R02135, EC 3.1.3.1). Catalysed by alkaline phosphatase: phoA_1, phoA_2.
* Pimelate => Pimeloyl-CoA. ATP + Pimelate + CoA <=> AMP + Diphosphate + Pimeloyl-CoA (R03209, EC 6.2.1.14). Catalysed by 6-carboxyhexanoate--CoA ligase: bioW (BkAM31D_02740).
* Long-chain acyl-[acyl-carrier protein] => Pimeloyl-[acyl-carrier protein]. Long-chain acyl-[acyl-carrier protein] + 2 Reduced flavodoxin + 3 Oxygen <=> Pimeloyl-[acyl-carrier protein] + n-Alkanal + 2 Oxidized flavodoxin + 3 H2O (R10123, EC 1.14.14.46). Catalysed by pimeloyl-[acyl-carrier protein] synthase: bioI (BkAM31D_02760).
* 3-Aminopropanal => beta-Alanine. 3-Aminopropanal + NAD+ + H2O <=> beta-Alanine + NADH + H+ (R00904, EC 1.2.1.3). Catalysed by aldehyde dehydrogenase (NAD+): gbsA_2 (BkAM31D_08815).
* 8-Amino-7-(carboxyamino)nonanoate => Dethiobiotin. 8-Amino-7-(carboxyamino)nonanoate + ATP <=> Dethiobiotin + ADP + Orthophosphate (R12934, EC 6.3.3.3). Catalysed by dethiobiotin synthetase: bioD1.
* Fe-coproporphyrin III => Heme. Fe-coproporphyrin III + 2 S-Adenosyl-L-methionine <=> Heme + 2 CO2 + 2 5'-Deoxyadenosine + 2 L-Methionine (R12002, EC 1.3.98.6). Catalysed by AdoMet-dependent heme synthase: albA (BkAM31D_11655).
* Dihydrolipoylprotein => Enzyme N6-(dihydrolipoyl)lysine. Dihydrolipoylprotein + Lipoyl-carrier protein E2 <=> Glycine cleavage system H + Enzyme N6-(dihydrolipoyl)lysine (R12432, EC 2.3.1.204). Catalysed by lipoyl-[GcvH]:protein N-lipoyltransferase: lipL (BkAM31D_24735).
* D-Ribose 5-phosphate + D-Glyceraldehyde 3-phosphate + L-Glutamine => Pyridoxal phosphate. D-Ribose 5-phosphate + D-Glyceraldehyde 3-phosphate + L-Glutamine <=> Pyridoxal phosphate + L-Glutamate + 3 H2O + Orthophosphate (R10089, EC 4.3.3.6). Catalysed by pyridoxal 5'-phosphate synthase pdxS subunit: pdxS_1 (BkAM31D_00075), pdxS_2 (BkAM31D_19445); pyridoxal 5'-phosphate synthase pdxT subunit: pdxT (BkAM31D_00080).
* 4-Amino-4-deoxychorismate => 4-Aminobenzoate. 4-Amino-4-deoxychorismate <=> 4-Aminobenzoate + Pyruvate (R05553, EC 4.1.3.38). Catalysed by 4-amino-4-deoxychorismate lyase: dat_1 (BkAM31D_00480).
* Phylloquinone => Phylloquinol. Phylloquinone + NADH + H+ <=> Phylloquinol + NAD+ (R03816, EC 1.6.5.2). Catalysed by NAD(P)H dehydrogenase (quinone): BkAM31D_01075, BkAM31D_08300, pnpB (BkAM31D_20425); NAD(P)H dehydrogenase (quinone): qorB (BkAM31D_08185).
* Heme => Heme O. Heme + H2O + trans,trans-Farnesyl diphosphate <=> Heme O + Diphosphate (R07411, EC 2.5.1.141). Catalysed by heme o synthase: ctaB2 (BkAM31D_15510).
* Heme O => Heme A. Heme O + H2O + 2 Acceptor <=> Heme A + 2 Reduced acceptor (R07412, EC 1.17.99.9). Catalysed by heme a synthase: ctaA (BkAM31D_15515).
* GTP => 7,8-Dihydroneopterin 3'-triphosphate. GTP + H2O <=> 7,8-Dihydroneopterin 3'-triphosphate + Formate (R00424, EC 3.5.4.16). Catalysed by GTP cyclohydrolase IB: folE2.
* 7,8-Dihydroneopterin 3'-triphosphate => 6-Pyruvoyltetrahydropterin. 7,8-Dihydroneopterin 3'-triphosphate <=> 6-Pyruvoyltetrahydropterin + Triphosphate (R04286, EC 4.2.3.12). Catalysed by 6-pyruvoyltetrahydropterin/6-carboxytetrahydropterin synthase: queD (BkAM31D_13690).
* 4-Methyl-5-(2-phosphooxyethyl)thiazole + 4-Amino-5-hydroxymethyl-2-methylpyrimidine diphosphate => Thiamin monophosphate. 4-Amino-5-hydroxymethyl-2-methylpyrimidine diphosphate + 4-Methyl-5-(2-phosphooxyethyl)thiazole <=> Diphosphate + Thiamin monophosphate (R03223, EC 2.5.1.3). Catalysed by thiamine-phosphate pyrophosphorylase: thiE.
* Menaquinone => Menaquinol. Menaquinone + H+ + NADH <=> Menaquinol + NAD+ (R02964, EC 1.6.5.2). Catalysed by NAD(P)H dehydrogenase (quinone): BkAM31D_01075, BkAM31D_08300, pnpB; NAD(P)H dehydrogenase (quinone): qorB.
* NAD+ => NADP+. ATP + NAD+ <=> ADP + NADP+ (R00104, EC 2.7.1.23). Catalysed by NAD+ kinase: ppnK (BkAM31D_17285), ppnK1 (BkAM31D_18850).
* Dihydrofolate <=> Folate. Dihydrofolate + NAD+ <=> Folate + NADH + H+ (R02235, EC 1.5.1.3). Catalysed by dihydrofolate reductase: dfrA.
* Folate => Tetrahydrofolate. Tetrahydrofolate + 2 NAD+ <=> Folate + 2 NADH + 2 H+ (R00937, EC 1.5.1.3). Catalysed by dihydrofolate reductase: dfrA.
* Tetrahydrofolate <=> THF-L-glutamate. ATP + Tetrahydrofolate + L-Glutamate <=> ADP + Orthophosphate + THF-L-glutamate (R00942, EC 6.3.2.17). Catalysed by dihydrofolate synthase / folylpolyglutamate synthase: fgs_1, fgs_2.
* Folate => Tetrahydrofolate. Tetrahydrofolate + 2 NADP+ <=> Folate + 2 NADPH + 2 H+ (R00940, EC 1.5.1.3). Catalysed by dihydrofolate reductase: dfrA.
* Dihydrofolate <=> Folate. Dihydrofolate + NADP+ <=> Folate + NADPH + H+ (R02236, EC 1.5.1.3). Catalysed by dihydrofolate reductase: dfrA.
* Thiamine => 5-(2-Hydroxyethyl)-4-methylthiazole + 4-Amino-5-hydroxymethyl-2-methylpyrimidine. Thiamine + H2O <=> 4-Amino-5-hydroxymethyl-2-methylpyrimidine + 5-(2-Hydroxyethyl)-4-methylthiazole + H+ (R02133, EC 3.5.99.2). Catalysed by thiaminase (transcriptional activator TenA): tenA (BkAM31D_11685).
* 4-Amino-5-hydroxymethyl-2-methylpyrimidine => 4-Amino-2-methyl-5-(phosphooxymethyl)pyrimidine. ATP + 4-Amino-5-hydroxymethyl-2-methylpyrimidine <=> ADP + 4-Amino-2-methyl-5-(phosphooxymethyl)pyrimidine (R03471, EC 2.7.1.49). Catalysed by hydroxymethylpyrimidine/phosphomethylpyrimidine kinase: thiD.
* 5-(2-Hydroxyethyl)-4-methylthiazole => 4-Methyl-5-(2-phosphooxyethyl)thiazole. ATP + 5-(2-Hydroxyethyl)-4-methylthiazole <=> ADP + 4-Methyl-5-(2-phosphooxyethyl)thiazole (R04448, EC 2.7.1.50). Catalysed by hydroxyethylthiazole kinase: thiM (BkAM31D_19715).
* Enzyme N6-(dihydrolipoyl)lysine <=> Enzyme N6-(lipoyl)lysine. Enzyme N6-(dihydrolipoyl)lysine + NAD+ <=> Enzyme N6-(lipoyl)lysine + NADH + H+ (R07618, EC 1.8.1.4). Catalysed by dihydrolipoyl dehydrogenase: lpd (BkAM31D_07550), pdhD_1 (BkAM31D_15650), pdhD_2 (BkAM31D_16795).
* L-Methionine => S-Adenosyl-L-methionine. Orthophosphate + Diphosphate + S-Adenosyl-L-methionine <=> ATP + L-Methionine + H2O (R00177, EC 2.5.1.6). Catalysed by S-adenosylmethionine synthetase: metK (BkAM31D_19200).
* Nicotinate => Nicotinate D-ribonucleotide. Nicotinate D-ribonucleotide + Diphosphate + ADP + Orthophosphate <=> Nicotinate + 5-Phospho-alpha-D-ribose 1-diphosphate + ATP + H2O + H+ (R01724, EC 6.3.4.21). Catalysed by nicotinate phosphoribosyltransferase: pncB2_1 (BkAM31D_07005), pncB2_2 (BkAM31D_18985).
* Cob(I)alamin => Cobamide coenzyme. ATP + Cob(I)alamin <=> Triphosphate + Cobamide coenzyme (R01492, EC 2.5.1.17). Catalysed by cob(I)alamin adenosyltransferase: yvqK; cob(I)alamin adenosyltransferase: btuR.
* L-Cysteine => [Enzyme]-S-sulfanylcysteine. [Enzyme]-cysteine + L-Cysteine <=> [Enzyme]-S-sulfanylcysteine + L-Alanine (R07460, EC 2.8.1.7). Catalysed by cysteine desulfurase: nifS_1 (BkAM31D_04620), nifS_2 (BkAM31D_04855), iscS (BkAM31D_18875).
* Reduced FMN => Dimethylbenzimidazole. Reduced FMN + Oxygen <=> Dimethylbenzimidazole + D-Erythrose 4-phosphate + H2O (R09083, EC 1.13.11.79). Catalysed by 5,6-dimethylbenzimidazole synthase: bluB (BkAM31D_09100).
* 7,8-Dihydrobiopterin => Tetrahydrobiopterin. Tetrahydrobiopterin + NADP+ <=> 7,8-Dihydrobiopterin + NADPH + H+ (R11765, EC 1.5.1.3). Catalysed by dihydrofolate reductase: dfrA.
* THF-polyglutamate <=> THF-polyglutamate. ATP + THF-polyglutamate(n) + L-Glutamate <=> ADP + Orthophosphate + THF-polyglutamate(n+1) (R04241, EC 6.3.2.17). Catalysed by dihydrofolate synthase / folylpolyglutamate synthase: fgs_1, fgs_2.

Modules complete in this genome
* Riboflavin biosynthesis, plants and bacteria, GTP => riboflavin/FMN/FAD (M00125)
* Tetrahydrofolate biosynthesis, GTP => THF (M00126)
* Adenine ribonucleotide biosynthesis, IMP => ADP,ATP (M00049)
* Pyrimidine ribonucleotide biosynthesis, UMP => UDP/UTP,CDP/CTP (M00052)
* NAD biosynthesis, aspartate => quinolinate => NAD (M00115)
* Coenzyme A biosynthesis, pantothenate => CoA (M00120)
* Cobalamin biosynthesis, cobyrinate a,c-diamide => cobalamin (M00122)
* Molybdenum cofactor biosynthesis, GTP => molybdenum cofactor (M00880)
* Pyridoxal phosphate biosynthesis, R5P + glyceraldehyde-3P + glutamine => pyridoxal-P (M00916)
